One subsystem of P1_F2 (Mvgnu/glyclact), a genome-scale metabolic model of an organism or community that the file does not name: 3 reactions and 3 genes.
The model file names no subsystems; reactions are grouped by the subsystem or pathway that their identifiers have in BiGG, VMH, KEGG or MetaCyc, so a group may be only a fragment of its pathway.

1. 4 acetamidobutyrate deacetylase, EC 3.5.1.63
   4 Acetamidobutanoate + H2O -> 4-Aminobutanoate + Acetate  (cytosol)
   Rhea 15897, 15898; KEGG R01987; MetaNetX MNXR95134

2. Amidase, EC 3.5.1.4
   Acetamide + H2O -> Acetate + Ammonium  (cytosol)
   Genes: HKFHAEKI_02432
   Rhea 45048, 45049; KEGG R00321; MetaNetX MNXR95815

3. Choline dehydrogenase, EC 1.1.1.1
   Choline + NAD+ -> Betaine aldehyde + H+ + NADH  (cytosol)
   Genes: HKFHAEKI_03370 or HKFHAEKI_03616
   Rhea 33051, 33052; KEGG R08557; MetaNetX MNXR96697

Genes: HKFHAEKI_02432, HKFHAEKI_03370, HKFHAEKI_03616

Subsystem: Other Amino Acid Metabolism